Bacillus_SEED_model (Waschina/gapseqEval): Reactions with no subsystem (part 1 of 3)
Organism: an organism or community that the file does not name
423 reactions and 314 genes.

1. N-Acyl-L-aspartate amidohydrolase (rxn00390_c0), EC 3.5.1.15
   H2O + N-Acyl-L-aspartate ⇌ L-Aspartate + Carboxylic acid  (cytosol_0)
   Genes: 6666666.524380.peg.3406

2. aminopeptidase (rxn12637_c0), EC 3.4.13.18
   H2O + gly-asp-L ⇌ Glycine + L-Aspartate  (cytosol_0)
   Genes: (6666666.524380.peg.140 or 6666666.524380.peg.826) or 6666666.524380.peg.3435 or 6666666.524380.peg.2634

3. Gly-Phe aminopeptidase (rxn12846_c0), EC 3.4.11.2
   H2O + Gly-Phe ⇌ Glycine + L-Phenylalanine  (cytosol_0)
   Genes: (6666666.524380.peg.826 or 6666666.524380.peg.140) or 6666666.524380.peg.3435 or 6666666.524380.peg.2634

4. aminopeptidase (rxn12641_c0), EC 3.4.13.18
   H2O + L-alanylglycine ⇌ Glycine + L-Alanine  (cytosol_0)
   Genes: (6666666.524380.peg.826 or 6666666.524380.peg.140) or 6666666.524380.peg.3435 or 6666666.524380.peg.2634

5. Gly-Try aminopeptidase (rxn12847_c0), EC 3.4.11.2
   H2O + Gly-Tyr ⇌ Glycine + L-Tyrosine  (cytosol_0)
   Genes: (6666666.524380.peg.140 or 6666666.524380.peg.826) or 6666666.524380.peg.3435 or 6666666.524380.peg.2634

6. aminopeptidase (rxn12646_c0), EC 3.4.13.18
   H2O + Gly-Gln ⇌ Glycine + L-Glutamine  (cytosol_0)
   Genes: (6666666.524380.peg.140 or 6666666.524380.peg.826) or 6666666.524380.peg.3435 or 6666666.524380.peg.2634

7. Gly-Cys aminopeptidase (rxn12844_c0), EC 3.4.11.2
   H2O + Gly-Cys ⇌ Glycine + L-Cysteine  (cytosol_0)
   Genes: (6666666.524380.peg.826 or 6666666.524380.peg.140) or 6666666.524380.peg.3435 or 6666666.524380.peg.2634

8. methionyl aminopeptidase (rxn12634_c0)
   H2O + gly-glu-L ⇌ L-Glutamate + Glycine  (cytosol_0)
   Genes: (6666666.524380.peg.826 or 6666666.524380.peg.140) or 6666666.524380.peg.3435 or 6666666.524380.peg.2634

9. 10-Formyltetrahydrofolate:L-glutamate ligase (ADP-forming) (rxn01210_c0), EC 6.3.2.12, 6.3.2.17
   ATP + L-Glutamate + 10-Formyltetrahydrofolate → ADP + Phosphate + H+ + 10-Formyl-THF-L-glutamate  (cytosol_0)
   Genes: 6666666.524380.peg.3018 and 6666666.524380.peg.3018

10. methionyl aminopeptidase (rxn12640_c0)
   H2O + ala-L-glu-L ⇌ L-Glutamate + L-Alanine  (cytosol_0)
   Genes: (6666666.524380.peg.826 or 6666666.524380.peg.140) or 6666666.524380.peg.3435 or 6666666.524380.peg.2634

11. 4-Hydroxy-L-glutamate:2-oxoglutarate aminotransferase (rxn02339_c0), EC 2.6.1.23
   2-Oxoglutarate + 4-Hydroxy-L-glutamate ⇌ L-Glutamate + 4-Hydroxy-2-oxoglutarate  (cytosol_0)
   Genes: 6666666.524380.peg.1157 or 6666666.524380.peg.550 or 6666666.524380.peg.1009 or 6666666.524380.peg.2413 or 6666666.524380.peg.369 or 6666666.524380.peg.556 or 6666666.524380.peg.1018 or 6666666.524380.peg.571

12. gamma glutamyltranspeptidase family protein (rxn02792_c0), EC 2.3.2.2
   L-Glutamate + H+ + L-3-Cyanoalanine → H2O + CO2 + gamma-Glutamyl-3-aminopropiononitrile  (cytosol_0)
   Genes: 6666666.524380.peg.1985 or 6666666.524380.peg.3868

13. ATP:L-glutamate 1-phosphotransferase (rxn00181_c0), EC 2.7.2.13
   ATP + L-Glutamate + H+ ⇌ ADP + L-Glutamyl 1-phosphate  (cytosol_0)
   Genes: 6666666.524380.peg.3640

14. GramPositiveBiomass auto biomass (bio1)
   0.00793966 Calomide + 0.00793966 TPP + 0.261005 L-Glutamate + 0.00793966 Co2+ + 0.00858713 Diisoheptadecanoylphosphatidylglycerol + 0.00793966 Putrescine + 0.00793966 5-Methyltetrahydrofolate + 0.00180606 Isoheptadecanoyllipoteichoic acid (n=24), linked, unsubstituted + 0.323695 L-Lysine + DNA replication + 0.00793966 K+ + 0.00793966 ACP + 0.34746 L-Leucine + Protein biosynthesis + 0.00793966 GSH + 0.00793966 S-Adenosyl-L-methionine + 0.0544956 L-Tryptophan + 0.00793966 NAD + 0.00793966 10-Formyltetrahydrofolate + 41.2914 ATP + 0.161028 L-Proline + 0.176189 L-Phenylalanine + 0.00793966 Zn2+ + 0.00180606 Anteisoheptadecanoyllipoteichoic acid (n=24), linked, unsubstituted + 0.00793966 Ubiquinone-8 + 0.148326 L-Asparagine + 0.00180606 Stearoyllipoteichoic acid (n=24), linked, N-acetyl-D-glucosamine + 0.0134367 dATP + 0.00793966 Ca2+ + 0.00793966 Spermidine + 0.00793966 Mg + 0.0261242 CTP + 0.00858713 Anteisoheptadecanoylcardiolipin (B. subtilis) + 0.00793966 Heme + 0.00180606 Stearoyllipoteichoic acid (n=24), linked, glucose substituted + 0.056954 L-Cysteine + 0.00858713 phosphatidylethanolamine dioctadecanoyl + 0.193398 L-Arginine + 0.00793966 Pyridoxal phosphate + 0.00793966 FAD + 0.00793966 CoA + 0.00180606 Stearoyllipoteichoic acid (n=24), linked, unsubstituted + 0.00793966 Menaquinone 8 + 0.267561 L-Alanine + 0.0134367 TTP + 0.00793966 Sulfate + 0.00180606 glycerol teichoic acid (n=45), linked, unsubstituted + 0.261005 L-Glutamine + 0.00858713 Dianteisoheptadecanoylphosphatidylethanolamine + 0.00793966 Cl- + 0.00180606 Anteisoheptadecanoyllipoteichoic acid (n=24), linked, glucose substituted + 0.409331 Glycine + 0.00180606 tcam + 0.0134367 dCTP + 0.216753 L-Serine + 0.270429 L-Isoleucine + 0.00858713 Isoheptadecanoylcardiolipin (B. subtilis) + 0.00858713 Dianteisoheptadecanoylphosphatidylglycerol + 0.00180606 Stearoyllipoteichoic acid (n=24), linked, D-alanine substituted + 0.00180606 Isoheptadecanoyllipoteichoic acid (n=24), linked, glucose substituted + 0.00793966 Cu2+ + 0.0424026 GTP + 0.00180606 Isoheptadecanoyllipoteichoic acid (n=24), linked, N-acetyl-D-glucosamine + 0.148326 L-Aspartate + 0.0819482 L-Histidine + RNA transcription + 0.00180606 Peptidoglycan polymer (n subunits) + 0.307716 L-Valine + 0.00793966 Siroheme + 0.00180606 glycerol teichoic acid (n=45), linked, glucose substituted + 41.257 H+ + 0.00858713 Diisoheptadecanoylphosphatidylethanolamine + 0.00180606 Anteisoheptadecanoyllipoteichoic acid (n=24), linked, N-acetyl-D-glucosamine + 0.00858713 Phosphatidylglycerol dioctadecanoyl + 0.00793966 Fe2+ + 0.00858713 Stearoylcardiolipin (B. subtilis) + 0.00180606 glycerol teichoic acid (n=45), linked, D-ala substituted + 0.113498 L-Methionine + 0.0282247 UTP + 0.00793966 2-Demethylmenaquinone 8 + 0.00793966 fe3 + 0.11104 L-Tyrosine + 0.00180606 Bactoprenyl diphosphate + 0.00793966 Tetrahydrofolate + 0.00793966 Riboflavin + 0.00180606 Isoheptadecanoyllipoteichoic acid (n=24), linked, D-alanine substituted + 0.0134367 dGTP + 0.186842 L-Threonine + 0.00793966 Mn2+ + 0.00180606 Anteisoheptadecanoyllipoteichoic acid (n=24), linked, D-alanine substituted + 0.00793966 NADP → 41.2491 Phosphate + Biomass + 45.354 H2O + 0.00793966 apo-ACP + 0.00793966 Dimethylbenzimidazole + 0.184893 PPi + 0.00793966 Cobinamide + 41.257 ADP + 0.00722423 Peptidoglycan polymer (n-1 subunits)  (cytosol_0)

15. Teichoic acid (glucose substituted) export (rxn10195_c0), EC 3.6.3.40
   Prenol-45n teichoic acid-glucose substituted + Peptidoglycan polymer (n-1 subunits) ⇌ H+ + Undecaprenylphosphate + glycerol teichoic acid (n=45), linked, glucose substituted  (cytosol_0)
   Genes: 6666666.524380.peg.3826 and (6666666.524380.peg.3827 or 6666666.524380.peg.3820)

16. Teichoic acid (unsubstituted) export (rxn10194_c0), EC 3.6.3.40
   Prenol-45n teichoic acid + Peptidoglycan polymer (n-1 subunits) ⇌ H+ + Undecaprenylphosphate + glycerol teichoic acid (n=45), linked, unsubstituted  (cytosol_0)
   Genes: (6666666.524380.peg.3820 or 6666666.524380.peg.3827) and 6666666.524380.peg.3826

17. Teichoic acid (D-alanine substituted) export (rxn10196_c0), EC 3.6.3.40
   Prenol-45n teichoic acid-alanine substituted + Peptidoglycan polymer (n-1 subunits) ⇌ H+ + Undecaprenylphosphate + glycerol teichoic acid (n=45), linked, D-ala substituted  (cytosol_0)
   Genes: (6666666.524380.peg.3820 or 6666666.524380.peg.3827) and 6666666.524380.peg.3826

18. Peptidoglycan subunit synthesis (rxn10199_c0)
   Undecaprenyl-diphospho-N-acetylmuramoyl--N-acetylglucosamine-L-ala-D-glu-meso-2-6-diaminopimeloyl-D-ala-D-ala + Peptidoglycan polymer (n-1 subunits) ⇌ Bactoprenyl diphosphate + Peptidoglycan polymer (n subunits)  (cytosol_0)
   Genes: 6666666.524380.peg.4022 or 6666666.524380.peg.2408 or 6666666.524380.peg.1074 or 6666666.524380.peg.3379

19. methionyl aminopeptidase (rxn12644_c0)
   H2O + ala-L-Thr-L ⇌ L-Alanine + L-Threonine  (cytosol_0)
   Genes: (6666666.524380.peg.140 or 6666666.524380.peg.826) or 6666666.524380.peg.3435 or 6666666.524380.peg.2634

20. aminopeptidase (rxn12639_c0), EC 3.4.13.18
   H2O + Ala-Gln ⇌ L-Alanine + L-Glutamine  (cytosol_0)
   Genes: (6666666.524380.peg.140 or 6666666.524380.peg.826) or 6666666.524380.peg.3435 or 6666666.524380.peg.2634

21. aminopeptidase (rxn12633_c0), EC 3.4.13.18
   H2O + ala-L-asp-L ⇌ L-Alanine + L-Aspartate  (cytosol_0)
   Genes: (6666666.524380.peg.140 or 6666666.524380.peg.826) or 6666666.524380.peg.3435 or 6666666.524380.peg.2634

22. aminopeptidase (rxn12642_c0), EC 3.4.13.18
   H2O + Ala-His ⇌ L-Alanine + L-Histidine  (cytosol_0)
   Genes: (6666666.524380.peg.826 or 6666666.524380.peg.140) or 6666666.524380.peg.3435 or 6666666.524380.peg.2634

23. methionyl aminopeptidase (rxn12636_c0)
   H2O + H+ + met-L-ala-L ⇌ L-Alanine + L-Methionine  (cytosol_0)
   Genes: (6666666.524380.peg.140 or 6666666.524380.peg.826) or 6666666.524380.peg.3435 or 6666666.524380.peg.2634

24. aminopeptidase (rxn12635_c0), EC 3.4.13.18
   H2O + Gly-Met ⇌ Glycine + L-Methionine  (cytosol_0)
   Genes: (6666666.524380.peg.826 or 6666666.524380.peg.140) or 6666666.524380.peg.3435 or 6666666.524380.peg.2634

25. Gly-Leu aminopeptidase (rxn12845_c0), EC 3.4.11.2
   H2O + Gly-Leu ⇌ Glycine + L-Leucine  (cytosol_0)
   Genes: (6666666.524380.peg.826 or 6666666.524380.peg.140) or 6666666.524380.peg.3435 or 6666666.524380.peg.2634

26. Glycodeoxycholate amidohydrolase (rxn03094_c0), EC 3.5.1.24
   H2O + Glycodeoxycholate ⇌ Glycine + Deoxycholate  (cytosol_0)
   Genes: 6666666.524380.peg.2312 or 6666666.524380.peg.1334 or 6666666.524380.peg.3814 or 6666666.524380.peg.2965 or 6666666.524380.peg.1374 or 6666666.524380.peg.2786 or 6666666.524380.peg.2767

27. methionyl aminopeptidase (rxn12645_c0)
   H2O + gly-asn-L ⇌ Glycine + L-Asparagine  (cytosol_0)
   Genes: (6666666.524380.peg.826 or 6666666.524380.peg.140) or 6666666.524380.peg.3435 or 6666666.524380.peg.2634

28. Taurodeoxycholate amidohydrolase (rxn03095_c0), EC 3.5.1.24
   H2O + Taurodeoxycholate ⇌ Taurine + Deoxycholate  (cytosol_0)
   Genes: 6666666.524380.peg.3814 or 6666666.524380.peg.2965 or 6666666.524380.peg.2767 or 6666666.524380.peg.2786 or 6666666.524380.peg.1374 or 6666666.524380.peg.2312 or 6666666.524380.peg.1334

29. L-Histidinol:NAD+ oxidoreductase (rxn00859_c0), EC 1.1.1.23
   H2O + 2 NAD + L-Histidinol ⇌ 2 NADH + 3 H+ + L-Histidine  (cytosol_0)
   Genes: 6666666.524380.peg.3740

30. L-Glutamine:D-glutamyl-peptide 5-glutamyltransferase (rxn11585_c0), EC 2.3.2.1
   L-Glutamine + D-Glutamyl-peptide ⇌ NH3 + 5-L-Glutamyl-D-glutamyl-peptide  (cytosol_0)
   Genes: 6666666.524380.peg.3352

31. thiazole phosphate synthesis (rxn09310_c0)
   ATP + L-Tyrosine + L-Cysteine + 1-deoxy-D-xylulose5-phosphate → H2O + CO2 + PPi + AMP + L-Alanine + 2 H+ + 4-Methyl-5--2-phosphoethyl-thiazole + 4-Hydroxy-benzylalcohol  (cytosol_0)
   Genes: 6666666.524380.peg.1244 and unknown genes and (6666666.524380.peg.273 or 6666666.524380.peg.2957 or 6666666.524380.peg.2997) and unknown genes

32. 4-hydroxy-benzyl-alcohol dehydrogenase (rxn12239_c0)
   NAD + 4-Hydroxy-benzylalcohol → NADH + p-Hydroxybenzaldehyde + H+  (cytosol_0)
   Genes: unknown gene

33. O-Succinyl-L-homoserine succinate-lyase (adding cysteine) (rxn01816_c0), EC 2.5.1.48
   Succinate + H+ + Cystathionine ⇌ L-Cysteine + O-Succinyl-L-homoserine  (cytosol_0)
   Genes: 6666666.524380.peg.1266 or 6666666.524380.peg.1265

34. Steryl-ester acylhydrolase (rxn06099_c0), EC 3.1.1.13
   H2O + Steryl ester ⇌ Carboxylic acid + H+ + Sterol  (cytosol_0)
   Genes: 6666666.524380.peg.3563

35. O-Acylcarnitine acylhydrolase (rxn06062_c0), EC 3.1.1.28
   H2O + O-Acylcarnitine ⇌ Carboxylic acid + H+ + Carnitine  (cytosol_0)
   Genes: 6666666.524380.peg.1398

36. Acyl-CoA hydrolase (rxn05824_c0), EC 3.1.2.18, 3.1.2.19, 3.1.2.20
   H2O + Acyl-CoA ⇌ CoA + Carboxylic acid + 2 H+  (cytosol_0)
   Genes: 6666666.524380.peg.1400

37. rxn07056 (rxn07056_c0), EC 3.5.1.1, 3.5.1.12, 3.5.1.19
   H2O + Amide ⇌ NH3 + Carboxylic acid  (cytosol_0)
   Genes: 6666666.524380.peg.4238

38. Biotin synthase (rxn08180_c0), EC 2.8.1.6
   S-Adenosyl-L-methionine + S + Dethiobiotin → L-Methionine + H+ + BIOT + 5'-Deoxyadenosine  (cytosol_0)
   Genes: 6666666.524380.peg.3242

39. FACOAL160(ISO) (rxn05250_c0), EC 6.2.1.3
   ATP + CoA + fa6 → PPi + AMP + fa6coa  (cytosol_0)
   Genes: 6666666.524380.peg.439 or 6666666.524380.peg.1101 or 6666666.524380.peg.3070 or 6666666.524380.peg.1090 or 6666666.524380.peg.1969

40. 14-methyl-pentadecanoyl-ACP:[acyl-carrier-protein] transferase (rxn05456_c0), EC 2.3.1.0
   CoA + 2 H+ + 14-methyl-pentadecanoyl-ACP ⇌ fa6coa + ACP  (cytosol_0)
   Genes: 6666666.524380.peg.1833 or 6666666.524380.peg.1711

41. Acyl carrier protein acetyltransferase (rxn05457_c0)
   CoA + Myristoyl-ACP ⇌ Myristoyl-CoA + ACP  (cytosol_0)
   Genes: 6666666.524380.peg.1833 or 6666666.524380.peg.1711

42. stearyl-ACP:[acyl-carrier-protein] transferase (rxn05459_c0), EC 2.3.1.3
   CoA + H+ + Octodecanoyl-ACP ⇌ strcoa + ACP  (cytosol_0)
   Genes: 6666666.524380.peg.1711 or 6666666.524380.peg.1833

43. 13-methyl-tetra-decanoyl-ACP:[acyl-carrier-protein] transferase (rxn05453_c0), EC 2.3.1.0
   CoA + 2 H+ + 13-methyl-tetra-decanoyl-ACP ⇌ fa3coa + ACP  (cytosol_0)
   Genes: 6666666.524380.peg.1711 or 6666666.524380.peg.1833

44. 2-methylbutanoyl-CoA:[acyl-carrier-protein] transferase (rxn05358_c0), EC 2.3.1.0
   2-Methylbutyryl-CoA + ACP ⇌ CoA + H+ + 2-methylbutyryl-ACP  (cytosol_0)
   Genes: 6666666.524380.peg.1833 or 6666666.524380.peg.1711

45. 4-methyl-3-oxo-hexanoyl-ACP:malonyl-[acyl-carrier-protein] C-acyltransferase (decarboxylating) (rxn05359_c0), EC 2.3.1.0
   Malonyl-acyl-carrierprotein- + 2-methylbutyryl-ACP → CO2 + ACP + 4-methyl-3-oxo-hexanoyl-ACP  (cytosol_0)
   Genes: (6666666.524380.peg.1205 or 6666666.524380.peg.1080) and 6666666.524380.peg.1206

46. 2-methylpropionyl-CoA:[acyl-carrier-protein] transferase (rxn05408_c0), EC 2.3.1.0
   Isobutyryl-CoA + ACP ⇌ CoA + H+ + isobutyryl-ACP  (cytosol_0)
   Genes: 6666666.524380.peg.1833 or 6666666.524380.peg.1711

47. 2-methylpropionyl-ACP:malonyl-[acyl-carrier-protein] C-acyltransferase (decarboxylating) (rxn05409_c0), EC 2.3.1.0
   Malonyl-acyl-carrierprotein- + isobutyryl-ACP → CO2 + ACP + 4-methyl-3-oxo-pentanoyl-ACP  (cytosol_0)
   Genes: 6666666.524380.peg.1206 and (6666666.524380.peg.1080 or 6666666.524380.peg.1205)

48. 14-methyl-hexa-decanoyl-ACP:[acyl-carrier-protein] transferase (rxn05452_c0), EC 2.3.1.0
   CoA + 2 H+ + 14-methyl-hexa-decanoyl-ACP ⇌ fa12coa + ACP  (cytosol_0)
   Genes: 6666666.524380.peg.1833 or 6666666.524380.peg.1711

49. anteisoheptadecanoyl-1-acylglycerol-3-phosphate O-acyltransferase (rxn10215_c0), EC 2.3.1.51
   fa12coa + 1-anteisoheptadecanoyl-sn-glycerol 3-phosphate → CoA + 1,2-dianteisoheptadecanoyl-sn-glycerol 3-phosphate + H+  (cytosol_0)
   Genes: unknown gene

50. anteisoheptadecanoyl-Diacylglycerol kinase (rxn10254_c0), EC 2.7.1.107
   ATP + 1,2-Dianteisoheptadecanoyl-sn-glycerol ⇌ ADP + 1,2-dianteisoheptadecanoyl-sn-glycerol 3-phosphate  (cytosol_0)
   Genes: 6666666.524380.peg.2722

51. anteisoheptadecanoyl-phosphatidate cytidylyltransferase (rxn10221_c0), EC 2.7.7.41
   CTP + 1,2-dianteisoheptadecanoyl-sn-glycerol 3-phosphate ⇌ PPi + H+ + CDP-1,2-dianteisoheptadecanoylglycerol  (cytosol_0)
   Genes: 6666666.524380.peg.1776

52. anteisoheptadecanoyl-CDPdiacylglycerol-serine O-phosphatidyltransferase (rxn10227_c0), EC 2.7.8.8
   L-Serine + CDP-1,2-dianteisoheptadecanoylglycerol → CMP + 2 H+ + Dianteisoheptadecanoylphosphatidylserine  (cytosol_0)
   Genes: 6666666.524380.peg.230

53. anteisoheptadecanoyl-phosphatidylserine decarboxylase (rxn10233_c0), EC 4.1.1.65
   2 H+ + Dianteisoheptadecanoylphosphatidylserine ⇌ CO2 + Dianteisoheptadecanoylphosphatidylethanolamine  (cytosol_0)
   Genes: 6666666.524380.peg.232

54. anteisoheptadecanoyl-CDPdiacylglycerol:sn-glycerol-3-phosphate 3-phosphatidyltransferase (rxn10260_c0), EC 2.7.8.5
   Glycerol-3-phosphate + CDP-1,2-dianteisoheptadecanoylglycerol ⇌ CMP + Dianteisoheptadecanoylphosphatidylglycerophosphate  (cytosol_0)
   Genes: 6666666.524380.peg.1814

55. anteisoheptadecanoyl-Phosphatidylglycerophosphate phosphohydrolase (rxn10266_c0), EC 3.1.3.27
   H2O + Dianteisoheptadecanoylphosphatidylglycerophosphate → H+ + Phosphate + Dianteisoheptadecanoylphosphatidylglycerol  (cytosol_0)
   Genes: unknown gene

56. anteisoheptadecanoyl-cardiolipin synthase (rxn10338_c0)
   2 Dianteisoheptadecanoylphosphatidylglycerol → Glycerol + Anteisoheptadecanoylcardiolipin (B. subtilis)  (cytosol_0)
   Genes: unknown gene

57. Glycerophosphodiester phosphodiesterase (Glycerophosphoglycerol) (rxn08669_c0), EC 3.1.4.46
   H2O + Glycerophosphoglycerol ⇌ H+ + Glycerol-3-phosphate + Glycerol  (cytosol_0)
   Genes: 6666666.524380.peg.1023 or 6666666.524380.peg.2603

58. isopentadecanoyl-CDPdiacylglycerol:sn-glycerol-3-phosphate 3-phosphatidyltransferase (rxn10262_c0), EC 2.7.8.5
   Glycerol-3-phosphate + CDP-1,2-diisopentadecanoylglycerol ⇌ CMP + Diisopentadecanoylphosphatidylglycerophosphate  (cytosol_0)
   Genes: 6666666.524380.peg.1814

59. Lysophospholipase L2 (2-acylglycerophosphotidate, n-C12:0) (rxn08817_c0), EC 3.1.1.5
   H2O + 2-dodecanoyl-sn-glycerol 3-phosphate ⇌ 2 H+ + Glycerol-3-phosphate + ddca  (cytosol_0)
   Genes: 6666666.524380.peg.3275

60. Lysophospholipase L1 (2-acylglycerophosphotidate, n-C12:0) (periplasm) (rxn08796_c0), EC 3.1.1.5
   H2O + 1-dodecanoyl-sn-glycerol 3-phosphate ⇌ H+ + Glycerol-3-phosphate + ddca  (cytosol_0)
   Genes: 6666666.524380.peg.3275

61. Lysophospholipase L2 (2-acylglycerophosphotidate, n-C18:1) (rxn08823_c0), EC 3.1.1.5
   H2O + 2-octadec-11-enoyl-sn-glycerol 3-phosphate ⇌ 2 H+ + Glycerol-3-phosphate + octadecenoate  (cytosol_0)
   Genes: 6666666.524380.peg.3275

62. Lysophospholipase L1 (2-acylglycerophosphotidate, n-C18:1) (periplasm) (rxn08802_c0), EC 3.1.1.5
   H2O + 1-octadec-11-enoyl-sn-glycerol 3-phosphate ⇌ 2 H+ + Glycerol-3-phosphate + octadecenoate  (cytosol_0)
   Genes: 6666666.524380.peg.3275

63. anteisopentadecanoyl-CDPdiacylglycerol:sn-glycerol-3-phosphate 3-phosphatidyltransferase (rxn10263_c0), EC 2.7.8.5
   Glycerol-3-phosphate + CDP-1,2-dianteisopentadecanoylglycerol ⇌ CMP + Dianteisopentadecanoylphosphatidylglycerophosphate  (cytosol_0)
   Genes: 6666666.524380.peg.1814

64. Lysophospholipase L1 (2-acylglycerophosphotidate, n-C16:0) (periplasm) (rxn08799_c0), EC 3.1.1.5
   H2O + 1-hexadecanoyl-sn-glycerol 3-phosphate ⇌ 2 H+ + Glycerol-3-phosphate + Palmitate  (cytosol_0)
   Genes: 6666666.524380.peg.3275

65. Phosphatidylglycerol synthase (n-C16:0) (rxn09111_c0), EC 2.7.8.5
   Glycerol-3-phosphate + CDP-1,2-dihexadecanoylglycerol ⇌ CMP + Phosphatidylglycerophosphate dihexadecanoyl  (cytosol_0)
   Genes: 6666666.524380.peg.1814

66. Phosphatidylglycerol synthase (n-C18:1) (rxn09114_c0), EC 2.7.8.5
   Glycerol-3-phosphate + CDP-1,2-dioctadec-11-enoylglycerol ⇌ CMP + Phosphatidylglycerophosphate dioctadec-11-enoyl  (cytosol_0)
   Genes: 6666666.524380.peg.1814

67. Lysophospholipase L2 (2-acylglycerophosphotidate, n-C18:0) (rxn08822_c0), EC 3.1.1.5
   H2O + 2-octadecanoyl-sn-glycerol 3-phosphate ⇌ 2 H+ + Glycerol-3-phosphate + ocdca  (cytosol_0)
   Genes: 6666666.524380.peg.3275

68. Lysophospholipase L1 (2-acylglycerophosphotidate, n-C18:0) (periplasm) (rxn08801_c0), EC 3.1.1.5
   H2O + 1-octadecanoyl-sn-glycerol 3-phosphate ⇌ H+ + Glycerol-3-phosphate + ocdca  (cytosol_0)
   Genes: 6666666.524380.peg.3275

69. isohexadecanoyl-CDPdiacylglycerol:sn-glycerol-3-phosphate 3-phosphatidyltransferase (rxn10264_c0), EC 2.7.8.5
   Glycerol-3-phosphate + CDP-1,2-diisohexadecanoylglycerol ⇌ CMP + Diisohexadecanoylphosphatidylglycerophosphate  (cytosol_0)
   Genes: 6666666.524380.peg.1814

70. Lysophospholipase L2 (2-acylglycerophosphotidate, n-C16:1) (rxn08821_c0), EC 3.1.1.5
   H2O + 2-hexadec-9-enoyl-sn-glycerol 3-phosphate ⇌ 2 H+ + Glycerol-3-phosphate + hexadecenoate  (cytosol_0)
   Genes: 6666666.524380.peg.3275

71. glycerol-3-phosphate dehydrogenase (menaquinone-8) (rxn08557_c0), EC 1.1.99.5
   Glycerol-3-phosphate + Menaquinone 8 → Glycerone-phosphate + Menaquinol 8  (cytosol_0)
   Genes: 6666666.524380.peg.991

72. Glycerone phosphate phosphohydrolase (alkaline optimum) (rxn00743_c0), EC 3.1.3.1, 3.1.3.2
   H2O + Glycerone-phosphate → Phosphate + Glycerone  (cytosol_0)
   Genes: 6666666.524380.peg.1002 or 6666666.524380.peg.614

73. fumarate reductase (rxn08527_c0), EC 1.3.99.1
   Fumarate + Menaquinol 8 ⇌ Succinate + Menaquinone 8  (cytosol_0)
   Genes: 6666666.524380.peg.3057 or unknown genes and 6666666.524380.peg.3058 and unknown genes or (6666666.524380.peg.3057 and 6666666.524380.peg.3056)

74. fumarate reductase (rxn08528_c0), EC 1.3.99.1
   Fumarate + 2-Demethylmenaquinol 8 ⇌ Succinate + 2-Demethylmenaquinone 8  (cytosol_0)
   Genes: 6666666.524380.peg.3057 or unknown genes and 6666666.524380.peg.3058 and unknown genes or (6666666.524380.peg.3057 and 6666666.524380.peg.3056)

75. quinone reductase (rxn08976_c0), EC 1.6.5.2, 1.6.5.3
   NADH + H+ + 2-Demethylmenaquinone 8 → NAD + 2-Demethylmenaquinol 8  (cytosol_0)
   Genes: (6666666.524380.peg.3440 or 6666666.524380.peg.1316 or 6666666.524380.peg.3450) or 6666666.524380.peg.187

76. S-adenosylmethione:2-demethylmenaquinone methyltransferase (rxn10094_c0)
   S-Adenosyl-L-methionine + 2-Demethylmenaquinone 8 → H+ + Menaquinone 8 + S-Adenosyl-homocysteine  (cytosol_0)
   Genes: unknown gene

77. S Adenosyl L methionine unsaturated phospholipid methyltransferase methenylating (rxn06372_c0), EC 2.1.1.16
   S-Adenosyl-L-methionine + Phospholipid olefinic fatty acid ⇌ S-Adenosyl-homocysteine + H+ + Phospholipid methylene fatty acid  (cytosol_0)
   Genes: 6666666.524380.peg.2452

78. NADH dehydrogenase (menaquinone-8 & 0 protons) (rxn08971_c0), EC 1.6.5.3
   NADH + H+ + Menaquinone 8 → NAD + Menaquinol 8  (cytosol_0)
   Genes: (6666666.524380.peg.3440 or 6666666.524380.peg.1316 or 6666666.524380.peg.3450) or 6666666.524380.peg.187

79. L-Lactate dehydrogenase (menaquinone) (rxn08793_c0), EC 1.1.2.3
   L-Lactate + Menaquinone 8 → Pyruvate + Menaquinol 8  (cytosol_0)
   Genes: 6666666.524380.peg.315

80. 2-Acetolactate pyruvate-lyase (carboxylating) (rxn02185_c0), EC 2.2.1.6
   TPP + ALCTT ⇌ Pyruvate + 2-Hydroxyethyl-ThPP  (cytosol_0)
   Genes: (6666666.524380.peg.3043 and 6666666.524380.peg.3042) or 6666666.524380.peg.3859

81. (S)-2-Aceto-2-hydroxybutanoate pyruvate-lyase (carboxylating) (rxn03194_c0), EC 2.2.1.6
   2-Oxobutyrate + 2-Hydroxyethyl-ThPP ⇌ TPP + 2-Aceto-2-hydroxybutanoate  (cytosol_0)
   Genes: 6666666.524380.peg.3042 and 6666666.524380.peg.3043

82. Phosphatidylglycerol synthase (n-C18:0) (rxn09113_c0), EC 2.7.8.5
   Glycerol-3-phosphate + CDP-1,2-dioctadecanoylglycerol ⇌ CMP + Phosphatidylglycerophosphate dioctadecanoyl  (cytosol_0)
   Genes: 6666666.524380.peg.1814

83. Lysophospholipase L2 (2-acylglycerophosphotidate, n-C16:0) (rxn08820_c0), EC 3.1.1.5
   H2O + 2-hexadecanoyl-sn-glycerol 3-phosphate ⇌ 2 H+ + Glycerol-3-phosphate + Palmitate  (cytosol_0)
   Genes: 6666666.524380.peg.3275

84. Phosphatidylglycerol synthase (n-C14:1) (rxn09110_c0), EC 2.7.8.5
   Glycerol-3-phosphate + CDP-1,2-ditetradec-7-enoylglycerol ⇌ CMP + Phosphatidylglycerophosphate ditetradec-7-enoyl  (cytosol_0)
   Genes: 6666666.524380.peg.1814

85. Lysophospholipase L2 (2-acylglycerophosphotidate, n-C14:0) (rxn08818_c0), EC 3.1.1.5
   H2O + 2-tetradecanoyl-sn-glycerol 3-phosphate ⇌ 2 H+ + Glycerol-3-phosphate + Myristic acid  (cytosol_0)
   Genes: 6666666.524380.peg.3275

86. Phosphatidylglycerol synthase (n-C14:0) (rxn09109_c0), EC 2.7.8.5
   Glycerol-3-phosphate + CDP-1,2-ditetradecanoylglycerol ⇌ CMP + Phosphatidylglycerophosphate ditetradecanoyl  (cytosol_0)
   Genes: 6666666.524380.peg.1814

87. isoheptadecanoyl-CDPdiacylglycerol:sn-glycerol-3-phosphate 3-phosphatidyltransferase (rxn10259_c0), EC 2.7.8.5
   Glycerol-3-phosphate + CDP-1,2-diisoheptadecanoylglycerol ⇌ CMP + Diisoheptadecanoylphosphatidylglycerophosphate  (cytosol_0)
   Genes: 6666666.524380.peg.1814

88. isoheptadecanoyl-Phosphatidylglycerophosphate phosphohydrolase (rxn10265_c0), EC 3.1.3.27
   H2O + Diisoheptadecanoylphosphatidylglycerophosphate → Diisoheptadecanoylphosphatidylglycerol + Phosphate + H+  (cytosol_0)
   Genes: unknown gene

89. isoheptadecanoyl-cardiolipin synthase (rxn10337_c0)
   2 Diisoheptadecanoylphosphatidylglycerol → Glycerol + Isoheptadecanoylcardiolipin (B. subtilis)  (cytosol_0)
   Genes: unknown gene

90. Lysophospholipase L1 (2-acylglycerophosphotidate, n-C16:1) (periplasm) (rxn08800_c0), EC 3.1.1.5
   H2O + 1-hexadec-9-enoyl-sn-glycerol 3-phosphate ⇌ 2 H+ + Glycerol-3-phosphate + hexadecenoate  (cytosol_0)
   Genes: 6666666.524380.peg.3275

91. isotetradecanoyl-CDPdiacylglycerol:sn-glycerol-3-phosphate 3-phosphatidyltransferase (rxn10261_c0), EC 2.7.8.5
   Glycerol-3-phosphate + CDP-1,2-diisotetradecanoylglycerol ⇌ CMP + Diisotetradecanoylphosphatidylglycerophosphate  (cytosol_0)
   Genes: 6666666.524380.peg.1814

92. Lysophospholipase L1 (2-acylglycerophosphotidate, n-C14:0) (periplasm) (rxn08797_c0), EC 3.1.1.5
   H2O + 1-tetradecanoyl-sn-glycerol 3-phosphate ⇌ H+ + Glycerol-3-phosphate + Myristic acid  (cytosol_0)
   Genes: 6666666.524380.peg.3275

93. Phosphatidylglycerol synthase (n-C12:0) (rxn09108_c0), EC 2.7.8.5
   Glycerol-3-phosphate + CDP-1,2-didodecanoylglycerol ⇌ CMP + Phosphatidylglycerophosphate didodecanoyl  (cytosol_0)
   Genes: 6666666.524380.peg.1814

94. Phosphatidylglycerol synthase (n-C16:1) (rxn09112_c0), EC 2.7.8.5
   Glycerol-3-phosphate + CDP-1,2-dihexadec-9-enoylglycerol ⇌ CMP + Phosphatidylglycerophosphate dihexadec-9-enoyl  (cytosol_0)
   Genes: 6666666.524380.peg.1814

95. isoheptadecanoyl-glycerol-3-phosphate O-acyltransferase (rxn10205_c0), EC 2.3.1.15
   Glycerol-3-phosphate + fa11coa → 1-isoheptadecanoyl-sn-glycerol 3-phosphate + CoA  (cytosol_0)
   Genes: unknown gene

96. isoheptadecanoyl-1-acylglycerol-3-phosphate O-acyltransferase (rxn10214_c0), EC 2.3.1.51
   fa11coa + 1-isoheptadecanoyl-sn-glycerol 3-phosphate → H+ + 1,2-diisoheptadecanoyl-sn-glycerol 3-phosphate + CoA  (cytosol_0)
   Genes: unknown gene

97. isoheptadecanoyl-Diacylglycerol kinase (rxn10253_c0), EC 2.7.1.107
   ATP + 1,2-Diisoheptadecanoyl-sn-glycerol ⇌ ADP + 1,2-diisoheptadecanoyl-sn-glycerol 3-phosphate  (cytosol_0)
   Genes: 6666666.524380.peg.2722

98. isoheptadecanoyl-phosphatidate cytidylyltransferase (rxn10220_c0), EC 2.7.7.41
   CTP + 1,2-diisoheptadecanoyl-sn-glycerol 3-phosphate ⇌ PPi + H+ + CDP-1,2-diisoheptadecanoylglycerol  (cytosol_0)
   Genes: 6666666.524380.peg.1776

99. isoheptadecanoyl-CDPdiacylglycerol-serine O-phosphatidyltransferase (rxn10226_c0), EC 2.7.8.8
   L-Serine + CDP-1,2-diisoheptadecanoylglycerol → CMP + 2 H+ + Diisoheptadecanoylphosphatidylserine  (cytosol_0)
   Genes: 6666666.524380.peg.230

100. isoheptadecanoyl-phosphatidylserine decarboxylase (rxn10232_c0), EC 4.1.1.65
   2 H+ + Diisoheptadecanoylphosphatidylserine ⇌ CO2 + Diisoheptadecanoylphosphatidylethanolamine  (cytosol_0)
   Genes: 6666666.524380.peg.232

101. anteisoheptadecanoyl-glycerol-3-phosphate O-acyltransferase (rxn10206_c0), EC 2.3.1.15
   Glycerol-3-phosphate + fa12coa → 1-anteisoheptadecanoyl-sn-glycerol 3-phosphate + CoA  (cytosol_0)
   Genes: unknown gene

102. Lysophospholipase L2 (2-acylglycerophosphoethanolamine, n-C14:0) (rxn08839_c0), EC 3.1.1.5
   H2O + 2-Acyl-sn-glycero-3-phosphoethanolamine tetradecanoyl ⇌ H+ + Glycerophosphoethanolamine + Myristic acid  (cytosol_0)
   Genes: 6666666.524380.peg.3275

103. Lysophospholipase L1 (2-acylglycerophosphoethanolamine, n-C16:1) (periplasm) (rxn08807_c0), EC 3.1.1.5
   H2O + 1-Acyl-sn-glycero-3-phosphoethanolamine hexadec-9-enoyl ⇌ H+ + Glycerophosphoethanolamine + hexadecenoate  (cytosol_0)
   Genes: 6666666.524380.peg.3275

104. Lysophospholipase L2 (2-acylglycerophosphoethanolamine, n-C12:0) (rxn08838_c0), EC 3.1.1.5
   H2O + 2-Acyl-sn-glycero-3-phosphoethanolamine dodecanoyl ⇌ H+ + Glycerophosphoethanolamine + ddca  (cytosol_0)
   Genes: 6666666.524380.peg.3275

105. Lysophospholipase L1 (2-acylglycerophosphoethanolamine, n-C18:1) (periplasm) (rxn08809_c0), EC 3.1.1.5
   H2O + L-2-Lysophosphatidylethanolamine ⇌ H+ + Glycerophosphoethanolamine + octadecenoate  (cytosol_0)
   Genes: 6666666.524380.peg.3275

106. Lysophospholipase L2 (2-acylglycerophosphoethanolamine, n-C16:0) (rxn08841_c0), EC 3.1.1.5
   H2O + 2-Acyl-sn-glycero-3-phosphoethanolamine (n-C16:0) ⇌ H+ + Palmitate + Glycerophosphoethanolamine  (cytosol_0)
   Genes: 6666666.524380.peg.3275

107. Lysophospholipase L1 (2-acylglycerophosphoglycerol, n-C16:0) (periplasm) (rxn08813_c0), EC 3.1.1.5
   H2O + 1-Acyl-sn-glycero-3-phosphoglycerol hexadecanoyl ⇌ H+ + Palmitate + Glycerophosphoglycerol  (cytosol_0)
   Genes: 6666666.524380.peg.3275

108. Lysophospholipase L2 (2-acylglycerophosphoglycerol, n-C16:0) (rxn08848_c0), EC 3.1.1.5
   H2O + 2-Acyl-sn-glycero-3-phosphoglycerol hexadecanoyl ⇌ H+ + Palmitate + Glycerophosphoglycerol  (cytosol_0)
   Genes: 6666666.524380.peg.3275

109. Lysophospholipase L1 (2-acylglycerophosphoethanolamine, n-C16:0) (periplasm) (rxn08806_c0), EC 3.1.1.5
   H2O + 1-Acyl-sn-glycero-3-phosphoethanolamine hexadecanoyl ⇌ H+ + Palmitate + Glycerophosphoethanolamine  (cytosol_0)
   Genes: 6666666.524380.peg.3275

110. Lysophospholipase L2 (2-acylglycerophosphoethanolamine, n-C18:1) (rxn08844_c0), EC 3.1.1.5
   H2O + 2-Acyl-sn-glycero-3-phosphoethanolamine octadec-11-enoyl ⇌ H+ + Glycerophosphoethanolamine + octadecenoate  (cytosol_0)
   Genes: 6666666.524380.peg.3275

111. Lysophospholipase L2 (2-acylglycerophosphoethanolamine, n-C18:0) (rxn08843_c0), EC 3.1.1.5
   H2O + 2-Acyl-sn-glycero-3-phosphoethanolamine (n-C18:0) ⇌ H+ + Glycerophosphoethanolamine + ocdca  (cytosol_0)
   Genes: 6666666.524380.peg.3275

112. Lysophospholipase L1 (2-acylglycerophosphoethanolamine, n-C14:0) (periplasm) (rxn08804_c0), EC 3.1.1.5
   H2O + 1-Acyl-sn-glycero-3-phosphoethanolamine tetradecanoyl ⇌ H+ + Glycerophosphoethanolamine + Myristic acid  (cytosol_0)
   Genes: 6666666.524380.peg.3275

113. Lysophospholipase L1 (2-acylglycerophosphoethanolamine, n-C12:0) (periplasm) (rxn08803_c0), EC 3.1.1.5
   H2O + 1-Acyl-sn-glycero-3-phosphoethanolamine dodecanoyl ⇌ H+ + Glycerophosphoethanolamine + ddca  (cytosol_0)
   Genes: 6666666.524380.peg.3275

114. Lysophospholipase L1 (2-acylglycerophosphoethanolamine, n-C14:1) (periplasm) (rxn08805_c0), EC 3.1.1.5
   H2O + 1-Acyl-sn-glycero-3-phosphoethanolamine tetradec-7-enoyl ⇌ H+ + Glycerophosphoethanolamine + tetradecenoate  (cytosol_0)
   Genes: 6666666.524380.peg.3275

115. Lysophospholipase L2 (2-acylglycerophosphoethanolamine, n-C16:1) (rxn08842_c0), EC 3.1.1.5
   H2O + 2-Acyl-sn-glycero-3-phosphoethanolamine hexadec-9-enoyl ⇌ H+ + Glycerophosphoethanolamine + hexadecenoate  (cytosol_0)
   Genes: 6666666.524380.peg.3275

116. Lysophospholipase L1 (2-acylglycerophosphoglycerol, n-C16:1) (periplasm) (rxn08814_c0), EC 3.1.1.5
   H2O + 1-Acyl-sn-glycero-3-phosphoglycerol hexadec-9-enoyl ⇌ H+ + Glycerophosphoglycerol + hexadecenoate  (cytosol_0)
   Genes: 6666666.524380.peg.3275

117. Lysophospholipase L2 (2-acylglycerophosphoglycerol, n-C12:0) (rxn08845_c0), EC 3.1.1.5
   H2O + 2-Acyl-sn-glycero-3-phosphoglycerol dodecanoyl ⇌ H+ + ddca + Glycerophosphoglycerol  (cytosol_0)
   Genes: 6666666.524380.peg.3275

118. Lysophospholipase L1 (2-acylglycerophosphoglycerol, n-C12:0) (periplasm) (rxn08810_c0), EC 3.1.1.5
   H2O + 1-Acyl-sn-glycero-3-phosphoglycerol dodecanoyl ⇌ H+ + ddca + Glycerophosphoglycerol  (cytosol_0)
   Genes: 6666666.524380.peg.3275

119. Lysophospholipase L1 (2-acylglycerophosphoglycerol, n-C18:0) (periplasm) (rxn08815_c0), EC 3.1.1.5
   H2O + 1-Acyl-sn-glycero-3-phosphoglycerol octadecanoyl ⇌ H+ + ocdca + Glycerophosphoglycerol  (cytosol_0)
   Genes: 6666666.524380.peg.3275

120. Lysophospholipase L2 (2-acylglycerophosphoglycerol, n-C18:0) (rxn08850_c0), EC 3.1.1.5
   H2O + 2-Acyl-sn-glycero-3-phosphoglycerol octadecanoyl ⇌ H+ + ocdca + Glycerophosphoglycerol  (cytosol_0)
   Genes: 6666666.524380.peg.3275

121. Phospholipase A2 (phosphatidate, n-C18:0) (periplasm) (rxn09149_c0), EC 3.1.1.4
   1-octadecanoyl-sn-glycerol 3-phosphate + 2 H+ + ocdca → H2O + 1,2-dioctadecanoyl-sn-glycerol 3-phosphate  (cytosol_0)
   Genes: unknown gene

122. CDP-diacylglycerol synthetase (n-C18:0) (rxn08311_c0), EC 2.7.7.41
   CTP + 1,2-dioctadecanoyl-sn-glycerol 3-phosphate ⇌ PPi + H+ + CDP-1,2-dioctadecanoylglycerol  (cytosol_0)
   Genes: 6666666.524380.peg.1776

123. Phosphatidylserine syntase (n-C18:0) (rxn09210_c0), EC 2.7.8.8
   L-Serine + CDP-1,2-dioctadecanoylglycerol → CMP + 2 H+ + phosphatidylserine dioctadecanoyl  (cytosol_0)
   Genes: 6666666.524380.peg.230

124. Phosphatidylserine decarboxylase (n-C18:0) (rxn09202_c0), EC 4.1.1.65
   2 H+ + phosphatidylserine dioctadecanoyl ⇌ CO2 + phosphatidylethanolamine dioctadecanoyl  (cytosol_0)
   Genes: 6666666.524380.peg.232

125. diacylglycerol kinase (n-C18:0) (rxn08299_c0), EC 2.7.1.107
   ATP + 1,2-Diacyl-sn-glycerol dioctadecanoyl ⇌ ADP + 1,2-dioctadecanoyl-sn-glycerol 3-phosphate  (cytosol_0)
   Genes: 6666666.524380.peg.2722

126. Phospholipase A2 (phosphatidylglycerol, n-C18:0) (periplasm) (rxn09163_c0), EC 3.1.1.4
   ocdca + H+ + 1-Acyl-sn-glycero-3-phosphoglycerol octadecanoyl → Phosphatidylglycerol dioctadecanoyl + H2O  (cytosol_0)
   Genes: unknown gene

127. stearoyl-cardiolipin synthase (rxn10336_c0)
   2 Phosphatidylglycerol dioctadecanoyl → Stearoylcardiolipin (B. subtilis) + Glycerol  (cytosol_0)
   Genes: unknown gene

128. Lysophospholipase L1 (2-acylglycerophosphoglycerol, n-C14:1) (periplasm) (rxn08812_c0), EC 3.1.1.5
   H2O + 1-Acyl-sn-glycero-3-phosphoglycerol tetradec-7-enoyl ⇌ H+ + Glycerophosphoglycerol + tetradecenoate  (cytosol_0)
   Genes: 6666666.524380.peg.3275

129. Lysophospholipase L2 (2-acylglycerophosphoglycerol, n-C14:0) (rxn08846_c0), EC 3.1.1.5
   H2O + 2-Acyl-sn-glycero-3-phosphoglycerol tetradecanoyl ⇌ H+ + Glycerophosphoglycerol + Myristic acid  (cytosol_0)
   Genes: 6666666.524380.peg.3275

130. Lysophospholipase L2 (2-acylglycerophosphoglycerol, n-C18:1) (rxn08851_c0), EC 3.1.1.5
   H2O + 2-Acyl-sn-glycero-3-phosphoglycerol octadec-11-enoyl ⇌ H+ + Glycerophosphoglycerol + octadecenoate  (cytosol_0)
   Genes: 6666666.524380.peg.3275

131. Lysophospholipase L1 (2-acylglycerophosphoglycerol, n-C14:0) (periplasm) (rxn08811_c0), EC 3.1.1.5
   H2O + 1-Acyl-sn-glycero-3-phosphoglycerol tetradecanoyl ⇌ H+ + Glycerophosphoglycerol + Myristic acid  (cytosol_0)
   Genes: 6666666.524380.peg.3275

132. Lysophospholipase L1 (2-acylglycerophosphoglycerol, n-C18:1) (periplasm) (rxn08816_c0), EC 3.1.1.5
   H2O + 1-Acyl-sn-glycero-3-phosphoglycerol octadec-11-enoyl ⇌ H+ + Glycerophosphoglycerol + octadecenoate  (cytosol_0)
   Genes: 6666666.524380.peg.3275

133. Lysophospholipase L2 (2-acylglycerophosphoglycerol, n-C16:1) (rxn08849_c0), EC 3.1.1.5
   H2O + 2-Acyl-sn-glycero-3-phosphoglycerol hexadec-9-enoyl ⇌ H+ + Glycerophosphoglycerol + hexadecenoate  (cytosol_0)
   Genes: 6666666.524380.peg.3275